Cardiolipin Biosynthesis CL(22:5(4Z,7Z,10Z,13Z,16Z)/22:5(4Z,7Z,10Z,13Z,16Z)/22:5(7Z,10Z,13Z,16Z,19Z)/16:0) (SMP0095446, PW096467)

Organism: Rattus norvegicus
Category: Metabolic

Summary
Cardiolipin (CL) is an important component of the inner mitochondrial membrane where it constitutes about 20% of the total lipid composition. It is essential for the optimal function of numerous enzymes that are involved in mitochondrial energy metabolism (Wikipedia). Cardiolipin biosynthesis occurs mainly in the mitochondria, but there also exists an alternative synthesis route for CDP-diacylglycerol that takes place in the endoplasmic reticulum. This second route may supplement this pathway. All membrane-localized enzymes are coloured dark green in the image. First, dihydroxyacetone phosphate (or glycerone phosphate) from glycolysis is used by the cytosolic enzyme glycerol-3-phosphate dehydrogenase [NAD(+)] to synthesize sn-glycerol 3-phosphate. Second, the mitochondrial outer membrane enzyme glycerol-3-phosphate acyltransferase esterifies an acyl-group to the sn-1 position of sn-glycerol 3-phosphate to form 1-acyl-sn-glycerol 3-phosphate (lysophosphatidic acid or LPA). Third, the enzyme 1-acyl-sn-glycerol-3-phosphate acyltransferase converts LPA into phosphatidic acid (PA or 1,2-diacyl-sn-glycerol 3-phosphate) by esterifying an acyl-group to the sn-2 position of the glycerol backbone. PA is then transferred to the inner mitochondrial membrane to continue cardiolipin synthesis. Fourth, magnesium-dependent phosphatidate cytidylyltransferase catalyzes the conversion of PA into CDP-diacylglycerol. Fifth, CDP-diacylglycerol--glycerol-3-phosphate 3-phosphatidyltransferase synthesizes phosphatidylglycerophosphate (PGP). Sixth, phosphatidylglycerophosphatase and protein-tyrosine phosphatase dephosphorylates PGP to form phosphatidylglycerol (PG). Last, cardiolipin synthase catalyzes the synthesis of cardiolipin by transferring a phosphatidyl group from a second CDP-diacylglycerol to PG. It requires a divalent metal cation cofactor.

Proteins
Phosphatidate cytidylyltransferase (Cds2, G3V8W2); Phosphatidylglycerophosphatase and protein-tyrosine phosphatase 1 (Ptpmt1, G3V7B6); CDP-diacylglycerol--glycerol-3-phosphate 3-phosphatidyltransferase (Pgs1, D4A5W8); Cardiolipin synthase (CMP-forming) (Crls1, Q5U2V5); Glycerol-3-phosphate dehydrogenase [NAD(+)] (Gpd1l, D3ZAP9); Glycerol-3-phosphate acyltransferase 2, mitochondrial (Gpat2, D3ZI76); 1-acylglycerol-3-phosphate O-acyltransferase 1

Metabolites
CDP-DG(22:5(4Z,7Z,10Z,13Z,16Z)/22:5(4Z,7Z,10Z,13Z,16Z)); CDP-DG(22:5(7Z,10Z,13Z,16Z,19Z)/16:0); CL(22:5(4Z,7Z,10Z,13Z,16Z)/22:5(4Z,7Z,10Z,13Z,16Z)/22:5(7Z,10Z,13Z,16Z,19Z)/16:0); Coenzyme A; Cytidine monophosphate; Cytidine triphosphate; Dihydroxyacetone phosphate; Glycerol 3-phosphate; Hydrogen Ion; LPA(22:5(4Z,7Z,10Z,13Z,16Z)/0:0); NAD; NADH; Osbondoyl-CoA; PA(22:5(4Z,7Z,10Z,13Z,16Z)/22:5(4Z,7Z,10Z,13Z,16Z)); PG(22:5(4Z,7Z,10Z,13Z,16Z)/22:5(4Z,7Z,10Z,13Z,16Z)); PGP(22:5(4Z,7Z,10Z,13Z,16Z)/22:5(4Z,7Z,10Z,13Z,16Z)); Phosphate; Pyrophosphate; Water

Reactions
1. NADH + Dihydroxyacetone phosphate + Hydrogen Ion => NAD + Glycerol 3-phosphate; catalyst: Glycerol-3-phosphate dehydrogenase [NAD(+)], cytoplasmic (Gpd1l)
2. Osbondoyl-CoA + Glycerol 3-phosphate => Coenzyme A + LPA(22:5(4Z,7Z,10Z,13Z,16Z)/0:0); catalyst: Glycerol-3-phosphate acyltransferase 2, mitochondrial (Gpat2)
3. Osbondoyl-CoA + LPA(22:5(4Z,7Z,10Z,13Z,16Z)/0:0) => Coenzyme A + PA(22:5(4Z,7Z,10Z,13Z,16Z)/22:5(4Z,7Z,10Z,13Z,16Z)); catalyst: 1-acylglycerol-3-phosphate O-acyltransferase 1
4. Transport: PA(22:5(4Z,7Z,10Z,13Z,16Z)/22:5(4Z,7Z,10Z,13Z,16Z)) [Mitochondrial Outer Membrane] => PA(22:5(4Z,7Z,10Z,13Z,16Z)/22:5(4Z,7Z,10Z,13Z,16Z)) [Mitochondrial Inner Membrane]
5. Cytidine triphosphate + PA(22:5(4Z,7Z,10Z,13Z,16Z)/22:5(4Z,7Z,10Z,13Z,16Z)) => CDP-DG(22:5(4Z,7Z,10Z,13Z,16Z)/22:5(4Z,7Z,10Z,13Z,16Z)) + Pyrophosphate; catalyst: Phosphatidate cytidylyltransferase (Cds2); EC 2.7.7.41
6. CDP-DG(22:5(4Z,7Z,10Z,13Z,16Z)/22:5(4Z,7Z,10Z,13Z,16Z)) + Glycerol 3-phosphate => Cytidine monophosphate + PGP(22:5(4Z,7Z,10Z,13Z,16Z)/22:5(4Z,7Z,10Z,13Z,16Z)); catalyst: CDP-diacylglycerol--glycerol-3-phosphate 3-phosphatidyltransferase (Pgs1); EC 2.7.8.5
7. Water + PGP(22:5(4Z,7Z,10Z,13Z,16Z)/22:5(4Z,7Z,10Z,13Z,16Z)) => Phosphate + PG(22:5(4Z,7Z,10Z,13Z,16Z)/22:5(4Z,7Z,10Z,13Z,16Z)); catalyst: Phosphatidylglycerophosphatase and protein-tyrosine phosphatase 1 (Ptpmt1)
8. PG(22:5(4Z,7Z,10Z,13Z,16Z)/22:5(4Z,7Z,10Z,13Z,16Z)) + CDP-DG(22:5(7Z,10Z,13Z,16Z,19Z)/16:0) => Cytidine monophosphate + CL(22:5(4Z,7Z,10Z,13Z,16Z)/22:5(4Z,7Z,10Z,13Z,16Z)/22:5(7Z,10Z,13Z,16Z,19Z)/16:0); catalyst: Cardiolipin synthase (CMP-forming) (Crls1)

Linked pathways
Glycolysis via Dihydroxyacetone phosphate